One subsystem of bin_019 (David-Lee86/min-com-choc), a genome-scale metabolic model of an organism or community that the file does not name: 3 reactions and 5 genes.

- L-quinate + a quinone => 3-dehydroquinate + a quinol in the cytosol. NAD(P)+-independent quinate dehydrogenase, encoded by (bin_019_contig19_61173_61562_-) or (bin_019_contig19_59128_61179_-).
- 3-dehydroquinate => H2O + 3-dehydroshikimate in the cytosol. 3-Dehydroquinate hydro-lyase, encoded by (bin_019_contig14_79550_80068_+) or (bin_019_contig25_154265_155011_+).
- 3-dehydroshikimate => protocatechuate + H2O in the cytosol. 3-Dehydroshikimate hydro-lyase, encoded by bin_019_contig25_152095_153645_+.

Genes: bin_019_contig19_61173_61562_-, bin_019_contig19_59128_61179_-, bin_019_contig25_152095_153645_+, bin_019_contig14_79550_80068_+, bin_019_contig25_154265_155011_+

Subsystem: quinate degradation I